D-Glutamine and D-glutamate metabolism in an organism or community that the file does not name
Subsystem of PSTv5 (gregmedlock/psy_recon), a genome-scale metabolic model of an organism or community that the file does not name. It holds 3 reactions and 3 genes.
The model file names no subsystems; reactions are grouped by the subsystem or pathway that their identifiers have in BiGG, VMH, KEGG or MetaCyc, so a group may be only a fragment of its pathway.

reaction | equation | compartment | EC | gene rule | PMID
rxn00193_c: glutamate racemase | L-Glutamate <-> D-Glutamate | cytosol | 5.1.1.3 | PSPTO_1112 | -
rxn02008_c: UDP-N-acetylmuramoyl-L-alanine:D-glutamate ligase(ADP-forming) | ATP + D-Glutamate + UDP-N-acetylmuramoyl-L-alanine -> ADP + Phosphate + H+ + UDP-N-acetylmuramoyl-L-alanyl-D-glutamate | cytosol | 6.3.2.9 | PSPTO_4410 | -
rxn02286_c: UDP-N-acetylmuramate:L-alanine ligase (ADP-forming) | UDP-MurNAc + ATP + L-Alanine -> UDP-N-acetylmuramoyl-L-alanine + ADP + Phosphate + H+ | cytosol | 6.3.2.8 | PSPTO_4407 | -